Model Exported from COBRA Toolbox (emilpaulitz/PCM): MetaCyc:methylerythritol phosphate pathway II
Organism: Arabidopsis thaliana
8 reactions and 9 genes.

1. isopentenyl-diphosphate Delta3-Delta2-isomerase (R01123), EC 5.3.3.2
   [PR0101] Isopentenyl_diphosphate <-> Dimethylallyl_diphosphate  (chloroplast)
   Genes: lcl_AYRZ02000005.1_prot_PHT82534.1_1988 or lcl_AYRZ02000005.1_prot_PHT82535.1_1989

2. 1-deoxy-D-xylulose-5-phosphate_isomeroreductase (DXPRI_h), EC 1.1.1.267
   NADP+ + 2-C-Methyl-D-erythritol_4-phosphate <-> NADPH + H+, proton + 1-Deoxy-D-xylulose_5-phosphate  (chloroplast)
   Genes: lcl_AYRZ02000003.1_prot_PHT88181.1_3060

3. dimethylallyl diphosphate:ferredoxin oxidoreductase (R08210), EC 1.17.7.4
   2 H+, proton + 2 Reduced ferredoxin + [PR0101] 1-Hydroxy-2-methyl-2-butenyl_4-diphosphate -> H2O, water + 2 Oxidized ferredoxin + Dimethylallyl_diphosphate  (chloroplast)

4. 1-deoxy-D-xylulose-5-phosphate_synthase (DXS_h), EC 2.2.1.7
   Pyruvate + H+, proton + Glyceraldehyde 3-phosphate -> CO2, carbon dioxide + 1-Deoxy-D-xylulose_5-phosphate  (chloroplast)
   Genes: lcl_AYRZ02000001.1_prot_PHT95029.1_2911

5. 2-C-methyl-D-erythritol 4-phosphate cytidylyltransferase (MEPCT_h), EC 2.7.7.60
   Cytidine triphosphate + H+, proton + 2-C-Methyl-D-erythritol_4-phosphate <-> Diphosphate, Pyrophosphate + 4-Cytidine_5-diphospho-2-C-methyl-D-erythritol  (chloroplast)

6. CDP-ME_kinase (CDPMEK_h), EC 2.7.1.148
   Adenosine 5-triphosphate + 4-Cytidine_5-diphospho-2-C-methyl-D-erythritol -> Adenosine 5-diphosphate + H+, proton + 2-Phospho-4-cytidine_5-diphospho-2-C-methyl-D-erythritol  (chloroplast)
   Genes: T459_01837

7. (E)-4-hydroxy-3-methylbut-2-enyl-diphosphate synthase (HMEPS_h), EC 1.17.7.1
   H+, proton + 2 Reduced ferredoxin + 2-C-Methyl-D-erythritol 2 4-cyclodiphosphate -> H2O, water + 2 Oxidized ferredoxin + [PR0101] 1-Hydroxy-2-methyl-2-butenyl_4-diphosphate  (chloroplast)
   Genes: T459_28778 or lcl_AYRZ02000011.1_prot_PHT69291.1_2112

8. 2-Phospho-4-(cytidine 5'-diphospho)-2-C-methyl-D-erythritol CMP-lyase (cyclizing) (R05637), EC 4.6.1.12
   2-Phospho-4-cytidine_5-diphospho-2-C-methyl-D-erythritol -> Cytidine 5-monophosphate + 2-C-Methyl-D-erythritol 2 4-cyclodiphosphate  (chloroplast)
   Genes: T459_00226 or lcl_AYRZ02000001.1_prot_PHT92344.1_226

Genes: lcl_AYRZ02000005.1_prot_PHT82534.1_1988, lcl_AYRZ02000005.1_prot_PHT82535.1_1989, T459_00226, lcl_AYRZ02000001.1_prot_PHT92344.1_226, lcl_AYRZ02000001.1_prot_PHT95029.1_2911, lcl_AYRZ02000003.1_prot_PHT88181.1_3060, T459_01837, T459_28778, lcl_AYRZ02000011.1_prot_PHT69291.1_2112